Transport, vacuole in Yarrowia lipolytica
Subsystem of Genome-scale model of Yarrowia lipolytica W29 (yhong075-sketch/iyali26_gem), a genome-scale metabolic model of Yarrowia lipolytica. It holds 29 reactions and 17 genes.

1. glutathione transport (R853), EC 7.4.2.10
   glutathione [cytoplasm] => glutathione [vacuole]
   Genes: COBRAProtein774 [YALI1E30173g] or YALI1_D31719g [YALI1D31719g] or YALI1_A20558g [YALI1A20558g] or YALI1_A17289g [YALI1A17289g] or YALI1_C25190g [YALI1C25190g] or COBRAProtein773 [YALI1E10951g] or YALI1_F39426g [YALI1F39426g] or COBRAProtein601 [YALI1E30014g] or YALI1_F15961g [YALI1F15961g] Closed in the default model.

2. glycogen vacuolar 'transport' via autophagy (R859)
   glycogen [cytoplasm] => glycogen [vacuole] Closed in the default model.

3. glucose transport, vacuolar (R1138)
   D-glucose [cytoplasm] => D-glucose [vacuole] Closed in the default model.

4. phosphate transport (R1297)
   phosphate [cytoplasm] => phosphate [vacuole] Closed in the default model.

5. trehalose vacuolar transport (R1349)
   trehalose [cytoplasm] => trehalose [vacuole] Closed in the default model.

6. water diffusion (R1363)
   H2O [cytoplasm] => H2O [vacuole] Closed in the default model.

7. Ala-Gly transport via proton antiport (R2033)
   Ala-Gly [cytoplasm] <=> Ala-Gly [vacuole]

8. L-alanine transport (vacuole) (R2035)
   L-alanine [cytoplasm] <=> L-alanine [vacuole]

9. L-asparagine transport (R869)
   L-asparagine [cytoplasm] + H+_p+1 [vacuole] => H+_p+1 [cytoplasm] + L-asparagine [vacuole]
   Genes: YALI1_F37658g [YALI1F37658g] Closed in the default model.

10. L-aspartate transport (R870)
   H+_p+1 [vacuole] + L-asparagine [vacuole] => H+_p+1 [cytoplasm] + L-asparagine [cytoplasm]
   Genes: COBRAProtein791 [YALI1E13514g] Closed in the default model.

11. spermidine transport (R925)
   spermidine [cytoplasm] + H+_p+1 [vacuole] + 2 H+_p+1 [cytoplasm] => spermidine [vacuole]
   Genes: YALI1_A15624g [YALI1A15624g] or YALI1_F10342g [YALI1F10342g] Closed in the default model.

12. H+ diffusion (R1163)
   H+_p+1 [cytoplasm] => H+_p+1 [vacuole] Closed in the default model.

13. L-aspartate transport (R871)
   H+_p+1 [vacuole] + L-aspartate [vacuole] => H+_p+1 [cytoplasm] + L-aspartate [cytoplasm]
   Genes: YALI1_D14670g [YALI1D14670g] Closed in the default model.

14. Gly-Asp transport via proton antiport (R2020)
   H+_p+1 [cytoplasm] + Gly-Asp [cytoplasm] <=> H+_p+1 [vacuole] + Gly-Asp [vacuole]

15. L-glutamate transport (R876)
   H+_p+1 [vacuole] + L-glutamate [vacuole] => H+_p+1 [cytoplasm] + L-glutamate [cytoplasm]
   Genes: YALI1_D14670g [YALI1D14670g] Closed in the default model.

16. Gly-glu transport via proton antiport (R2028)
   H+_p+1 [cytoplasm] + Gly_Glu [cytoplasm] <=> H+_p+1 [vacuole] + Gly_Glu [vacuole]

17. L-glutamine transport (R878)
   L-glutamine [cytoplasm] + H+_p+1 [vacuole] => H+_p+1 [cytoplasm] + L-glutamine [vacuole]
   Genes: YALI1_F37658g [YALI1F37658g] Closed in the default model.

18. L-glutamine transport (R879)
   H+_p+1 [vacuole] + L-glutamine [vacuole] => H+_p+1 [cytoplasm] + L-glutamine [cytoplasm]
   Genes: COBRAProtein791 [YALI1E13514g] Closed in the default model.

19. Glycine transport (vacuole) (R2030)
   H+_p+1 [cytoplasm] + L-glycine [cytoplasm] <=> H+_p+1 [vacuole] + L-glycine [vacuole]

20. L-isoleucine transport (R882)
   L-isoleucine [cytoplasm] + H+_p+1 [vacuole] => H+_p+1 [cytoplasm] + L-isoleucine [vacuole]
   Genes: YALI1_F37658g [YALI1F37658g]

21. L-isoleucine transport (R883)
   H+_p+1 [vacuole] + L-isoleucine [vacuole] => H+_p+1 [cytoplasm] + L-isoleucine [cytoplasm]
   Genes: COBRAProtein795 [YALI1C04798g] or COBRAProtein791 [YALI1E13514g] Closed in the default model.

22. proline transport (vacuole) (R2040)
   H+_p+1 [cytoplasm] + L-proline [cytoplasm] <=> H+_p+1 [vacuole] + L-proline [vacuole]

23. L-leucine transport, vacuoluar (R887)
   L-leucine [cytoplasm] + H+_p+1 [vacuole] => H+_p+1 [cytoplasm] + L-leucine [vacuole]
   Genes: YALI1_F37658g [YALI1F37658g] Closed in the default model.

24. L-leucine transport, vacuoluar (R888)
   H+_p+1 [vacuole] + L-leucine [vacuole] => H+_p+1 [cytoplasm] + L-leucine [cytoplasm]
   Genes: COBRAProtein791 [YALI1E13514g] or COBRAProtein795 [YALI1C04798g] Closed in the default model.

25. L-tyrosine transport (R897)
   L-tyrosine [cytoplasm] + H+_p+1 [vacuole] => H+_p+1 [cytoplasm] + L-tyrosine [vacuole]
   Genes: YALI1_E21478g [YALI1E21478g] or YALI1_F37658g [YALI1F37658g] Closed in the default model.

26. L-tyrosine transport (R898)
   H+_p+1 [vacuole] + L-tyrosine [vacuole] => H+_p+1 [cytoplasm] + L-tyrosine [cytoplasm]
   Genes: COBRAProtein791 [YALI1E13514g] or COBRAProtein795 [YALI1C04798g] Closed in the default model.

27. putrescine transport (R918)
   putrescine [cytoplasm] + H+_p+1 [vacuole] => H+_p+1 [cytoplasm] + putrescine [vacuole]
   Genes: YALI1_A15624g [YALI1A15624g] or YALI1_F10342g [YALI1F10342g] Closed in the default model.

28. spermine transport (R927)
   spermine [cytoplasm] + H+_p+1 [vacuole] => H+_p+1 [cytoplasm] + spermine [vacuole]
   Genes: YALI1_B27564g [YALI1B27564g] or YALI1_A15624g [YALI1A15624g] or YALI1_F10342g [YALI1F10342g] Closed in the default model.

29. cytosol nonspecific dipeptidase (R2029)
   H2O + Gly_Glu => L-glutamate + L-glycine  (vacuole)